410072.0 (lanl/friendlyNets): Sulfur metabolism
Organism: Allocoprococcus comes
3 reactions and 4 genes.
The model file names no subsystems; reactions are grouped by the subsystem or pathway that their identifiers have in BiGG, VMH, KEGG or MetaCyc, so a group may be only a fragment of its pathway.

- HCN + H2S2O3 ⇌ Thiocyanate + H+ + Sulfite in the cytosol. thiosulfate:cyanide sulfurtranserase (EC 2.8.1.1), encoded by QRT49549.1.
- 3-phosphoadenylylsulfate + trdrd → Adenosine 3-5-bisphosphate + H+ + Sulfite + trdox in the cytosol. adenosine 3',5'-bisphosphate,sulfite:oxidized-thioredoxin oxidoreductase (3'-phosphoadenosine-5'-phosphosulfate -forming) (EC 1.8.4.8), encoded by QRT51042.1 or QRT50274.1 or QRT48546.1.
- 2 Cytochrome c3+ + H2S → H+ + S + 2 Cytochrome c2+ in the cytosol. hydrogen-sulfide:flavocytochrome c oxidoreductase (EC 1.8.2.3), no gene assigned.

Genes: QRT49549.1, QRT51042.1, QRT50274.1, QRT48546.1